4-ethylphenol degradation (anaerobic) in Nostoc punctiforme
Subsystem of Nostoc-punctiforme (paromita98/RECONSTRUCTION-OF-GENOME-SCALE-METABOLIC-MODEL), a genome-scale metabolic model of Nostoc punctiforme. It holds 19 reactions.

1. Succinyl-CoA:acetyl-CoA C-acyltransferase (rxn00598_c0), EC 2.3.1.16
   CoA + 3-Oxoadipyl-CoA => Acetyl-CoA + Succinyl-CoA  (cytosol)

2. acetyl-CoA:propanoyl-CoA 2-C-acetyltransferase (rxn00676_c0), EC 2.3.1.16
   Acetyl-CoA + Propionyl-CoA <=> CoA + 2-Methylacetoacetyl-CoA  (cytosol)

3. butanoyl-CoA:acetyl-CoA C-butanoyltransferase (rxn00874_c0), EC 2.3.1.16
   Acetyl-CoA + Butyryl-CoA <=> CoA + 3-Oxohexanoyl-CoA  (cytosol)

4. Octanoyl-CoA:acetyl-CoA C-acyltransferase (rxn02680_c0), EC 2.3.1.16
   Acetyl-CoA + Octanoyl-CoA <=> CoA + 3-Oxodecanoyl-CoA  (cytosol)

5. myristoyl-CoA:acetylCoA C-myristoyltransferase (rxn02804_c0), EC 2.3.1.16
   Acetyl-CoA + Myristoyl-CoA <=> CoA + 3-Oxopalmitoyl-CoA  (cytosol)

6. Decanoyl-CoA:acetyl-CoA C-acyltransferase (rxn03243_c0), EC 2.3.1.16
   Acetyl-CoA + Decanoyl-CoA <=> CoA + 3-Oxododecanoyl-CoA  (cytosol)

7. Hexanoyl-CoA:acetyl-CoA C-acyltransferase (rxn03248_c0), EC 2.3.1.16
   Acetyl-CoA + Hexanoyl-CoA <=> CoA + 3-Oxooctanoyl-CoA  (cytosol)

8. rxn03796 (rxn03796_c0), EC 2.3.1.16
   CoA + Benzoyl acetyl-CoA <=> H+ + Acetyl-CoA + Benzoyl-CoA  (cytosol)

9. Acyl-CoA:acetyl-CoA C-acyltransferase (rxn05831_c0), EC 2.3.1.16
   Acetyl-CoA + Acyl-CoA <=> CoA + 3-Oxoacyl-CoA  (cytosol)

10. Lauroyl-CoA:acetyl-CoA C-acyltransferase (rxn06510_c0), EC 2.3.1.16
   Acetyl-CoA + Lauroyl-CoA <=> CoA + 3-Oxotetradecanoyl-CoA  (cytosol)

11. rxn07681 (rxn07681_c0), EC 2.3.1.16
   Acetyl-CoA + OPC6-CoA <=> CoA + 3-Oxo-OPC8-CoA  (cytosol)

12. rxn07685 (rxn07685_c0), EC 2.3.1.16
   Acetyl-CoA + OPC4-CoA <=> CoA + 3-Oxo-OPC6-CoA  (cytosol)

13. rxn07689 (rxn07689_c0), EC 2.3.1.16
   Acetyl-CoA + (+)-7-Isojasmonic acid CoA <=> CoA + 3-Oxo-OPC4-CoA  (cytosol)

14. rxn07727 (rxn07727_c0), EC 2.3.1.16
   Acetyl-CoA + (4Z,7Z,10Z,13Z,16Z,19Z)-Docosahexaenoyl-CoA <=> CoA + (6Z,9Z,12Z,15Z,18Z,21Z)-3-Oxotetracosahexa-6,9,12,15,18,21-enoyl-CoA  (cytosol)

15. rxn07743 (rxn07743_c0), EC 2.3.1.16
   Acetyl-CoA + (4Z,7Z,10Z,13Z,16Z)-Docosapentaenoyl-CoA <=> CoA + (6Z,9Z,12Z,15Z,18Z)-3-Oxotetracosapenta-6,9,12,15,18-enoyl-CoA  (cytosol)

16. 7-methyl-3-oxo-6-octenoyl-CoA:acetyl-CoA C-acyltransferase (rxn07880_c0), EC 2.3.1.16
   CoA + 7-Methyl-3-oxo-6-octenoyl-CoA <=> Acetyl-CoA + 5-Methylhex-4-enoyl-CoA  (cytosol)

17. 3-methylcrotonyl-CoA:acetyl-CoA C-acyltransferase (rxn07884_c0), EC 2.3.1.16
   CoA + 5-Methyl-3-oxo-4-hexenoyl-CoA <=> H+ + Acetyl-CoA + Dimethylacryloyl-CoA  (cytosol)

18. acetyl-CoA C-acyltransferase, putative / 3-ketoacyl-CoA thiolase, putative (rxn03288_c0), EC 2.3.1.16
   CoA + 3alpha,7alpha-Dihydroxy-5beta-24-oxocholestanoyl-CoA => Propionyl-CoA + Chenodeoxyglycocholoyl-CoA  (cytosol)

19. 3-ketoacyl-CoA thiolase (rxn08767_c0), EC 2.3.1.16
   CoA + 3-Oxostearoyl-CoA => H+ + Acetyl-CoA + Palmitoyl-CoA  (cytosol)